One subsystem of model_aureme (pg42876/Formicicum_project), a genome-scale metabolic model of an organism or community that the file does not name: 7 reactions.
The model file names no subsystems; reactions are grouped by the subsystem or pathway that their identifiers have in BiGG, VMH, KEGG or MetaCyc, so a group may be only a fragment of its pathway.

1. H+ + Formate <=> Formate + Hydrogen sulfide
   Formate [cytoplasm] + H+ [cytoplasm] ⇌ Formate [extracellular] + H+ [extracellular]

2. ATP + potassium + H2O <=> potassium + Hydrogen sulfide + Phosphate + ADP
   H2O [cytoplasm] + potassium [extracellular] + ATP [cytoplasm] ⇌ potassium [cytoplasm] + ADP [cytoplasm] + Phosphate [cytoplasm] + H+ [extracellular]

3. Phosphate + ATP + H2O <=> H+ + Phosphate + ADP
   H2O [cytoplasm] + Phosphate [extracellular] + ATP [cytoplasm] ⇌ H+ [cytoplasm] + ADP [cytoplasm] + 2 Phosphate [cytoplasm]

4. Hydrogen sulfide + potassium => H+ + potassium
   potassium [extracellular] + H+ [extracellular] → potassium [cytoplasm] + H+ [cytoplasm]

5. ATP + Biotin + H2O <=> H+ + Biotin + Phosphate + ADP
   Biotin [extracellular] + H2O [cytoplasm] + ATP [cytoplasm] ⇌ Biotin [cytoplasm] + H+ [cytoplasm] + ADP [cytoplasm] + Phosphate [cytoplasm]

6. Hydrogen sulfide + Biotin <=> H+ + Biotin
   Biotin [extracellular] + H+ [extracellular] ⇌ Biotin [cytoplasm] + H+ [cytoplasm]

7. ATP + H2O + Fe2+ => H+ + Phosphate + ADP + Fe2+
   Fe2+ [extracellular] + H2O [cytoplasm] + ATP [cytoplasm] → Fe2+ [cytoplasm] + H+ [cytoplasm] + ADP [cytoplasm] + Phosphate [cytoplasm]

Subsystem: Transporters pathway